# Cardiolipin Biosynthesis CL(i-13:0/i-21:0/23:0/24:0) (PW507940)

Organism: Homo sapiens
Category: Metabolic

## Summary
Cardiolipin (CL) is an important component of the inner mitochondrial membrane where it constitutes about 20% of the total lipid composition. It is essential for the optimal function of numerous enzymes that are involved in mitochondrial energy metabolism (Wikipedia). Cardiolipin biosynthesis occurs mainly in the mitochondria, but there also exists an alternative synthesis route for CDP-diacylglycerol that takes place in the endoplasmic reticulum. This second route may supplement this pathway. All membrane-localized enzymes are coloured dark green in the image. First, dihydroxyacetone phosphate (or glycerone phosphate) from glycolysis is used by the cytosolic enzyme glycerol-3-phosphate dehydrogenase [NAD(+)] to synthesize sn-glycerol 3-phosphate. Second, the mitochondrial outer membrane enzyme glycerol-3-phosphate acyltransferase esterifies an acyl-group to the sn-1 position of sn-glycerol 3-phosphate to form 1-acyl-sn-glycerol 3-phosphate (lysophosphatidic acid or LPA). Third, the enzyme 1-acyl-sn-glycerol-3-phosphate acyltransferase converts LPA into phosphatidic acid (PA or 1,2-diacyl-sn-glycerol 3-phosphate) by esterifying an acyl-group to the sn-2 position of the glycerol backbone. PA is then transferred to the inner mitochondrial membrane to continue cardiolipin synthesis. Fourth, magnesium-dependent phosphatidate cytidylyltransferase catalyzes the conversion of PA into CDP-diacylglycerol. Fifth, CDP-diacylglycerol--glycerol-3-phosphate 3-phosphatidyltransferase synthesizes phosphatidylglycerophosphate (PGP). Sixth, phosphatidylglycerophosphatase and protein-tyrosine phosphatase dephosphorylates PGP to form phosphatidylglycerol (PG). Last, cardiolipin synthase catalyzes the synthesis of cardiolipin by transferring a phosphatidyl group from a second CDP-diacylglycerol to PG. It requires a divalent metal cation cofactor.

## Reactions among these elements
1. Dihydroxyacetone phosphate + NADH => Glycerol 3-phosphate + NAD; catalyst: Glycerol-3-phosphate dehydrogenase [NAD(+)], cytoplasmic (GPD1)
2. Isotridecanoyl-CoA + Glycerol 3-phosphate => Coenzyme A + LysoPA(i-13:0/0:0); catalyst: Glycerol-3-phosphate acyltransferase (GPAM)
3. LysoPA(i-13:0/0:0) + Isoheneicosanoyl-CoA => PA(i-13:0/i-21:0) + Coenzyme A; catalyst: 1-Acyl-sn-glycerol-3-phosphate acyltransferase epsilon (AGPAT5)
4. Cytidine triphosphate + PA(i-13:0/i-21:0) => Pyrophosphate + CDP-DG(i-13:0/i-21:0); catalyst: Phosphatidate cytidylyltransferase 2 (CDS2)
5. CDP-DG(i-13:0/i-21:0) + Glycerol 3-phosphate => PGP(i-13:0/i-21:0) + Cytidine monophosphate; catalyst: CDP-diacylglycerol--glycerol-3-phosphate 3-phosphatidyltransferase, mitochondrial (PGS1)

## Proteins
Glycerol-3-phosphate dehydrogenase [NAD(+)], cytoplasmic (GPD1, P21695); 1-Acyl-sn-glycerol-3-phosphate acyltransferase epsilon (AGPAT5, Q9NUQ2); Phosphatidate cytidylyltransferase 2 (CDS2, O95674); CDP-diacylglycerol--glycerol-3-phosphate 3-phosphatidyltransferase, mitochondrial (PGS1, Q32NB8); Phosphatidylglycerophosphatase and protein-tyrosine phosphatase 1 (PTPMT1, Q8WUK0); Cardiolipin synthase (CRLS1, Q9UJA2); Glycerol-3-phosphate acyltransferase

## Genes in the diagram
GPAM

## Metabolites
CDP-DG(i-13:0/i-21:0); Coenzyme A; Cytidine monophosphate; Cytidine triphosphate; Dihydroxyacetone phosphate; Glycerol 3-phosphate; Hydrogen Ion; Isoheneicosanoyl-CoA; Isotridecanoyl-CoA; LysoPA(i-13:0/0:0); NAD; NADH; PA(i-13:0/i-21:0); PG(16:0/16:0); PGP(i-13:0/i-21:0); Phosphate; Pyrophosphate; Water

## References
PMID 16678169, PMID 21173190, PMID 22409430, PMID 18238778